A KEGG organism pathway
Organism: Rhodococcus sp. PAMC28705 (Prokaryotes > Bacteria > Actinomycetota > Rhodococcus)
Genes are placed on KEGG's reference pathway by orthology. The organism may not use every step.
Only part of this genome's gene assignments is listed here.

[Reactions]
Octadecanoyl-[acyl-carrier protein] => Oleoyl-[acyl-carrier protein]. Octadecanoyl-[acyl-carrier protein] + 2 Reduced ferredoxin + Oxygen + 2 H+ <=> Oleoyl-[acyl-carrier protein] + 2 Oxidized ferredoxin + 2 H2O (R03370, EC 1.14.19.2). Catalysed by acyl-[acyl-carrier protein] desaturase: E5769_05540.

Name of this pathway: Biosynthesis of unsaturated fatty acids - Rhodococcus sp. PAMC28705
KEGG pathway rhpm01040
Class: Metabolism > Lipid metabolism
